Valine, leucine and isoleucine metabolism in Saccharomyces cerevisiae S288C
Subsystem of The Consensus Genome-Scale Metabolic Model of Yeast (cltorrealba/DC_dFBA_Zenteno), a genome-scale metabolic model of Saccharomyces cerevisiae S288C. It holds 23 reactions and 12 genes.

1. 2-aceto-2-hydroxybutanoate synthase, EC 2.2.1.6
   2-oxobutanoate + H+ + pyruvate => (S)-2-acetyl-2-hydroxybutanoate + carbon dioxide  (mitochondrion)
   Genes: (ILV6 [YCL009C] and ILV2 [YMR108W]) or ILV2 [YMR108W]
   Evidence: PMID 8972574

2. ketol-acid reductoisomerase (2-aceto-2-hydroxybutanoate), EC 1.1.1.86
   (S)-2-acetyl-2-hydroxybutanoate + H+ + NADPH => (2R,3R)-2,3-dihydroxy-3-methylpentanoate + NADP(+)  (mitochondrion)
   Genes: ILV5 [YLR355C]
   Evidence: PMID 3027658

3. dihydroxy-acid dehydratase (2,3-dihydroxy-3-methylpentanoate), EC 4.2.1.9
   (2R,3R)-2,3-dihydroxy-3-methylpentanoate => (S)-3-methyl-2-oxopentanoate + H2O  (mitochondrion)
   Genes: ILV3 [YJR016C]
   Evidence: PMID 14576278

4. isoleucine transaminase, EC 2.6.1.42
   2-oxoglutarate + L-isoleucine <=> (S)-3-methyl-2-oxopentanoate + L-glutamate  (mitochondrion)
   Genes: BAT1 [YHR208W]
   Evidence: PMID 8798704

5. leucine transaminase, EC 2.6.1.42
   2-oxoglutarate + L-leucine <=> 4-methyl-2-oxopentanoate + L-glutamate  (mitochondrion)
   Genes: BAT1 [YHR208W]
   Evidence: PMID 8798704

6. valine transaminase, mitochondiral, EC 2.6.1.42
   2-oxoglutarate + L-valine <=> 3-methyl-2-oxobutanoate + L-glutamate  (mitochondrion)
   Genes: BAT1 [YHR208W]
   Evidence: PMID 9748245

7. 2-isopropylmalate synthase, EC 2.3.3.13
   3-methyl-2-oxobutanoate + acetyl-CoA + H2O => 2-isopropylmalate + coenzyme A + H+  (mitochondrion)
   Genes: LEU4 [YNL104C]
   Evidence: PMID 6090272

8. 2-oxo-4-methyl-3-carboxypentanoate decarboxylation, EC 2.6.1.42
   (2S)-2-isopropyl-3-oxosuccinate + H+ => 4-methyl-2-oxopentanoate + carbon dioxide  (mitochondrion)

9. 3-isopropylmalate dehydratase, EC 4.2.1.33
   (2R,3S)-3-isopropylmalate <=> 2-isopropylmaleic acid + H2O  (cytoplasm)
   Genes: LEU1 [YGL009C]
   Evidence: PMID 3071717

10. 2-isopropylmalate hydratase, EC 4.2.1.33
   2-isopropylmaleic acid + H2O <=> 2-isopropylmalate  (cytoplasm)
   Genes: LEU1 [YGL009C]
   Evidence: PMID 3071717

11. 3-isopropylmalate dehydrogenase, EC 1.1.1.85
   (2R,3S)-3-isopropylmalate + NAD => (2S)-2-isopropyl-3-oxosuccinate + H+ + NADH  (cytoplasm)
   Genes: LEU2 [YCL018W]
   Evidence: PMID 6297759

12. 2-oxo-4-methyl-3-carboxypentanoate decarboxylation, EC 2.6.1.42
   (2S)-2-isopropyl-3-oxosuccinate + H+ => 4-methyl-2-oxopentanoate + carbon dioxide  (cytoplasm)

13. leucine transaminase, EC 2.6.1.42
   2-oxoglutarate + L-leucine <=> 4-methyl-2-oxopentanoate + L-glutamate  (cytoplasm)
   Genes: BAT2 [YJR148W]
   Evidence: PMID 9748245

14. isoleucine transaminase, EC 2.6.1.42
   2-oxoglutarate + L-isoleucine <=> (S)-3-methyl-2-oxopentanoate + L-glutamate  (cytoplasm)
   Genes: BAT2 [YJR148W]
   Evidence: PMID 8798704

15. valine transaminase, EC 2.6.1.42
   2-oxoglutarate + L-valine <=> 3-methyl-2-oxobutanoate + L-glutamate  (cytoplasm)
   Genes: BAT2 [YJR148W]
   Evidence: PMID 9748245

16. 2-isopropylmalate synthase, EC 2.3.3.13
   3-methyl-2-oxobutanoate + acetyl-CoA + H2O => 2-isopropylmalate + coenzyme A + H+  (cytoplasm)
   Genes: LEU4 [YNL104C] or LEU9 [YOR108W]
   Evidence: PMID 6090272

17. acetolactate synthase, EC 2.2.1.6
   H+ + 2 pyruvate => 2-acetyllactic acid + carbon dioxide  (mitochondrion)
   Genes: (ILV6 [YCL009C] and ILV2 [YMR108W]) or ILV2 [YMR108W]
   Evidence: PMID 8972574

18. acetohydroxy acid isomeroreductase, EC 1.1.1.86
   2-acetyllactic acid + H+ + NADPH => (R)-2,3-dihydroxy-3-methylbutanoate + NADP(+)  (mitochondrion)
   Genes: ILV5 [YLR355C]
   Evidence: PMID 8972574

19. dihydroxy-acid dehydratase (2,3-dihydroxy-3-methylbutanoate), EC 4.2.1.9
   (R)-2,3-dihydroxy-3-methylbutanoate => 3-methyl-2-oxobutanoate + H2O  (mitochondrion)
   Genes: ILV3 [YJR016C]
   Evidence: PMID 14576278

20. 3-Hydroxy-2-methylpropanoyl-CoA hydrolase, EC 3.1.2.4
   H2O + 3-hydroxy-2-methylpropanoyl-CoA => coenzyme A + H+ + 3-hydroxy-2-methylpropanoate  (mitochondrion)
   Genes: EHD3 [YDR036C]
   Note: added after new annotation (PR #142) | rxnDirection curated (PR #227)

21. (S)-Methylmalonate semialdehyde:NAD+ oxidoreductase, EC 1.2.1.3
   H2O + NAD + (S)-Methylmalonate semialdehyde <=> 2 H+ + NADH + Methylmalonate  (cytoplasm)
   Genes: HFD1 [YMR110C]
   Note: added after new annotation (PR #142)

22. (2R,3S)-3-methylmalate:NAD+ oxidoreductase, EC 1.1.1.-, 1.1.1.85
   NAD + (2R,3S)-3-methylmalate => 2-oxobutanoate + carbon dioxide + NADH  (cytoplasm)
   Note: metabolites observed in metabolomics data (PR #156)

23. (S)-3-hydroxyisobutyryl-CoA hydrolase, EC 3.1.2.4
   H2O + 3-hydroxyisobutyryl-CoA <=> coenzyme A + H+ + 3-hydroxyisobutyrate  (mitochondrion)
   Genes: EHD3 [YDR036C]
   Note: New rxns from databases curation (PR #304)